# Selenocompound metabolism - Bacillus cereus ATCC 14579
KEGG pathway bce00450
Organism: Bacillus cereus ATCC 14579 (Prokaryotes > Bacteria > Bacilli > Bacillus)
Projected from a reference pathway through KEGG orthologs, so not all of it need apply to this organism.
Class: Metabolism > Metabolism of other amino acids

Reactions:
L-Selenocysteine => L-Alanine + Hydrogen selenide. L-Selenocysteine + Reduced acceptor <=> Hydrogen selenide + L-Alanine + Acceptor (R03599, EC 4.4.1.16). Catalysed by cysteine desulfurase / selenocysteine lyase: BC4981.
L-Seryl-tRNA(Sec) + Selenophosphoric acid => L-Selenocysteinyl-tRNA(Sec). L-Seryl-tRNA(Sec) + Selenophosphoric acid <=> L-Selenocysteinyl-tRNA(Sec) + Orthophosphate (R08219, EC 2.9.1.1). Catalysed by L-seryl-tRNA(Ser) seleniumtransferase: BC4845.
Selenate => Adenylyl selenate. ATP + Selenate <=> Diphosphate + Adenylyl selenate (R04929, EC 2.7.7.4). Catalysed by sulfate adenylyltransferase: BC1422.
L-Selenocysteine => L-Selenocystathionine. O-Phosphorylhomoserine + L-Selenocysteine <=> L-Selenocystathionine + Orthophosphate (R04944, EC 2.5.1.48). Catalysed by cystathionine gamma-synthase: BC4253.
L-Selenocystathionine => Selenohomocysteine. L-Selenocystathionine + H2O <=> Selenohomocysteine + Ammonia + Pyruvate (R04941, EC 4.4.1.13). Catalysed by cysteine-S-conjugate beta-lyase: BC4254; cysteine-S-conjugate beta-lyase: BC4906.
Selenohomocysteine => L-Selenomethionine. Selenohomocysteine + 5-Methyltetrahydropteroyltri-L-glutamate <=> L-Selenomethionine + Tetrahydropteroyltri-L-glutamate (R09365, EC 2.1.1.13, 2.1.1.14). Catalysed by 5-methyltetrahydrofolate--homocysteine methyltransferase: BC4250; 5-methyltetrahydropteroyltriglutamate--homocysteine methyltransferase: BC4003; methionine synthase / methylenetetrahydrofolate reductase (NADH): BC4251.
L-Selenomethionine => Methaneselenol. L-Selenomethionine + H2O <=> Methaneselenol + Ammonia + 2-Oxobutanoate (R04770, EC 4.4.1.11). Catalysed by methionine-gamma-lyase: BC4654.
L-Selenomethionine => Selenomethionyl-tRNA(Met). ATP + L-Selenomethionine + tRNA(Met) <=> AMP + Diphosphate + Selenomethionyl-tRNA(Met) (R04773, EC 6.1.1.10). Catalysed by methionyl-tRNA synthetase: BC0043, BC5031.
L-Selenocysteine => L-Selenocystathionine. O-Succinyl-L-homoserine + L-Selenocysteine <=> L-Selenocystathionine + Succinate (R04946, EC 2.5.1.48). Catalysed by cystathionine gamma-synthase: BC4253.
Selenite => Hydrogen selenide. Hydrogen selenide + 3 NADP+ + 3 H2O <=> Selenite + 3 NADPH + 5 H+ (R03596, EC 1.8.1.9). Catalysed by thioredoxin reductase (NADPH): BC5159.
Methylselenic acid => Methaneselenol. 2 NADPH + 2 H+ + Methylselenic acid <=> 2 NADP+ + 2 H2O + Methaneselenol (R09372, EC 1.8.1.9). Catalysed by thioredoxin reductase (NADPH): BC5159.
